AGORA2 Bacillus atrophaeus C89: Pyrimidine synthesis
Organism: Bacillus atrophaeus C89
21 reactions and 17 genes.

- 2 ATP + L-glutamine + H2O + Bicarbonate -> 2 ADP + Carbamoyl phosphate + L-glutamate + 2 H+ + phosphate in the cytosol. Carbamoyl-Phosphate Synthase (Glutamine-Hydrolysing) (EC 6.3.5.5), encoded by 334727.3.2666_1.peg or 334727.3.2667_4.peg or 334727.3.4177_1.peg or 334727.3.4178_4.peg. Rhea 18636; KEGG R00575; MetaNetX MNXR96485.
- L-aspartate + Carbamoyl phosphate -> N-Carbamoyl-L-aspartate + H+ + phosphate in the cytosol. aspartate carbamoyltransferase (EC 2.1.3.2), encoded by 334727.3.4180_5.peg. Rhea 20016; KEGG R01397; MetaNetX MNXR96080.
- (S)-dihydroorotate + H2O <-> N-Carbamoyl-L-aspartate + H+ in the cytosol. Dihydroorotase (EC 3.5.2.3), encoded by 334727.3.4179_6.peg. Rhea 24299; KEGG R01993; MetaNetX MNXR97428.
- ATP + L-glutamine + H2O + UTP -> ADP + CTP + L-glutamate + 2 H+ + phosphate in the cytosol. CTP Synthase (Glutamine) (EC 6.3.4.2), encoded by 334727.3.1643_19.peg. Rhea 26429; KEGG R00573; MetaNetX MNXR96945.
- Orotate + 5-Phospho-alpha-D-ribose 1-diphosphate -> Orotidine 5-phosphate + Diphosphate in the cytosol. Orotidine-5-phosphate pyrophosphate phosphoribosyltransferase (EC 2.4.2.10), encoded by 334727.3.4173_13.peg. MetaNetX MNXR69599.
- H+ + Orotidine 5-phosphate -> CO2 + UMP in the cytosol. Orotidine-5-Phosphate Decarboxylase (EC 4.1.1.23), encoded by 334727.3.4174_14.peg. Rhea 11599; KEGG R00965; MetaNetX MNXR102190.
- ATP + Uridine -> ADP + H+ + UMP in the cytosol. Uridine Kinase (ATP:Uridine) (EC 2.7.1.213, 2.7.1.48), encoded by UY9_RS01870 or udk [WP_003325330.1]. KEGG R00964; MetaNetX MNXR105162.
- Cytidine + dCTP -> CMP + dCDP + H+ in the cytosol. cytidine kinase (dCTP:Cytidine) (EC 2.7.1.48), encoded by UY9_RS01870. MetaNetX MNXR73903.
- Cytidine + dUTP -> CMP + dUDP + H+ in the cytosol. cytidine kinase (dUTP:Cytidine) (EC 2.7.1.48), encoded by UY9_RS01870. MetaNetX MNXR73904.
- Cytidine + dATP -> CMP + dADP + H+ in the cytosol. cytidine kinase (dATP:Cytidine) (EC 2.7.1.48), encoded by UY9_RS01870. MetaNetX MNXR59265.
- Cytidine + dGTP -> CMP + dGDP + H+ in the cytosol. cytidine kinase (dGTP:Cytidine) (EC 2.7.1.48), encoded by UY9_RS01870. MetaNetX MNXR73843.
- Cytidine + dTTP -> CMP + dTDP + H+ in the cytosol. cytidine kinase (dTTP:Cytidine) (EC 2.7.1.48), encoded by UY9_RS01870. MetaNetX MNXR73844.
- GTP + Uridine -> GDP + H+ + UMP in the cytosol. uridine kinase (GTP:Uridine) (EC 2.7.1.48), encoded by UY9_RS01870 or udk [WP_003325330.1]. KEGG R00968; MetaNetX MNXR105163.
- ITP(3-) + Uridine -> H+ + IDP(3-) + UMP in the cytosol. uridine kinase (ITP:Uridine) (EC 2.7.1.48), encoded by UY9_RS01870 or udk [WP_003325330.1]. KEGG R00970; MetaNetX MNXR105164.
- Uridine + UTP -> H+ + UDP + UMP in the cytosol. uridine kinase (UTP:Uridine) (EC 2.7.1.48), encoded by UY9_RS01870. MetaNetX MNXR73712.
- dCTP + Uridine -> dCDP + H+ + UMP in the cytosol. uridine kinase (dCTP:Uridine) (EC 2.7.1.48), encoded by UY9_RS01870. MetaNetX MNXR73895.
- dUTP + Uridine -> dUDP + H+ + UMP in the cytosol. uridine kinase (dUTP:Uridine) (EC 2.7.1.48), encoded by UY9_RS01870. MetaNetX MNXR73896.
- dATP + Uridine -> dADP + H+ + UMP in the cytosol. uridine kinase (dATP:Uridine) (EC 2.7.1.48), encoded by UY9_RS01870. MetaNetX MNXR59266.
- dGTP + Uridine -> dGDP + H+ + UMP in the cytosol. uridine kinase (dGTP:Uridine) (EC 2.7.1.48), encoded by UY9_RS01870. MetaNetX MNXR73814.
- dTTP + Uridine -> dTDP + H+ + UMP in the cytosol. uridine kinase (dTTP:Uridine) (EC 2.7.1.48), encoded by UY9_RS01870. MetaNetX MNXR73845.
- alpha-D-Ribose 5-phosphate + uracil <-> H2O + Pseudouridine 5-phosphate in the cytosol. yUMP synthetase (EC 4.2.1.70), encoded by (UY9_RS19320 and UY9_RS16100) or ((rluB [WP_004429689.1] or UY9_RS03745) and unknown genes and UY9_RS00465 and UY9_RS19920). MetaNetX MNXR70083.